One subsystem of EMBL GEMs Thiobacillus denitrificans ATCC 25259, a genome-scale metabolic model of Thiobacillus denitrificans ATCC 25259: 3 reactions and 1 gene.
The model file names no subsystems; reactions are grouped by the subsystem or pathway that their identifiers have in BiGG, VMH, KEGG or MetaCyc, so a group may be only a fragment of its pathway.

1. Allantoin transport in via proton symport
   Allantoin [extracellular space] + H+ [extracellular space] <=> Allantoin [cytosol] + H+ [cytosol]

2. Deoxyadenosine kinase, EC 2.7.1.76
   ATP + Deoxyadenosine => ADP + DAMP + H+  (cytosol)

3. Deoxyguanosine kinase, EC 2.7.1.113, 2.7.1.145, 2.7.1.74
   ATP + Deoxyguanosine => ADP + DGMP + H+  (cytosol)
   Genes: WP_011312564.1

Subsystem: Purine metabolism